One subsystem of BiGGr 562_46743, a genome-scale metabolic model of Escherichia coli (genome 562.46743): 39 reactions and 21 genes.
The model file names no subsystems; reactions are grouped by the subsystem or pathway that their identifiers have in BiGG, VMH, KEGG or MetaCyc, so a group may be only a fragment of its pathway.

reaction | equation | compartment | EC | gene rule | PMID
Guanine transport via diffusion (extracellular to periplasm) | guanine [extracellular space] <-> guanine [periplasm] | several | - | CICGLJBL_04214 | -
inosine transport via diffusion (extracellular to periplasm) | inosine [extracellular space] <-> inosine [periplasm] | several | - | CICGLJBL_04214 | -
maltoseMaltotriose transport via diffusion (extracellular to periplasm) irreversible | maltose [extracellular space] -> maltose [periplasm] | several | - | CICGLJBL_05025 | -
deoxyuridine transport via diffusion (extracellular to periplasm) | 2'-deoxyuridine [extracellular space] <-> 2'-deoxyuridine [periplasm] | several | - | CICGLJBL_04214 | -
aerobactin secretion (to extracellular) | aerobactinate(3-) [periplasm] + hydron [periplasm] -> aerobactinate(3-) [extracellular space] + hydron [cytosol] | several | - | - | -
uridine transport via diffusion (extracellular to periplasm) | uridine [extracellular space] <-> uridine [periplasm] | several | - | CICGLJBL_04214 | -
protoheme transport irreversible out via diffusion (periplasm to extracellular) | ferroheme b(2-) [periplasm] -> ferroheme b(2-) [extracellular space] | several | - | - | -
Fatty acid (dodecanoate) transport via facilitated irreversible diffusion (extracellular to periplasm) | dodecanoate [extracellular space] -> dodecanoate [periplasm] | several | - | CICGLJBL_01485 | -
Tetradecanoate transport via facilitated irreversible diffusion (extracellular to periplasm) | tetradecanoate [extracellular space] -> tetradecanoate [periplasm] | several | - | CICGLJBL_01485 | -
Hexadecanoate transport via facilitated irreversible diffusion (extracellular to periplasm) | hexadecanoate [extracellular space] -> hexadecanoate [periplasm] | several | - | CICGLJBL_01485 | -
Octadecanoate transport via facilitated irreversible diffusion (extracellular to periplasm) | octadecanoate [extracellular space] -> octadecanoate [periplasm] | several | - | CICGLJBL_01485 | -
Octadecenoate (n-C18:1) transport via facilitated irreversible diffusion (extracellular to periplasm) | oleate [extracellular space] -> oleate [periplasm] | several | - | CICGLJBL_01485 | -
adenosine transport via diffusion (extracellular to periplasm) | adenosine [extracellular space] <-> adenosine [periplasm] | several | - | CICGLJBL_04214 | -
deoxyadenosine transport via diffusion (extracellular to periplasm) | 2'-deoxyadenosine [extracellular space] <-> 2'-deoxyadenosine [periplasm] | several | - | CICGLJBL_04214 | -
deoxycytidine transport via diffusion (extracellular to periplasm) | 2'-deoxycytidine [extracellular space] <-> 2'-deoxycytidine [periplasm] | several | - | CICGLJBL_04214 | -
N-acetylneuraminate transport via diffusion (extracellular to periplasm) | N-acetyl-beta-neuraminate [extracellular space] <-> N-acetyl-beta-neuraminate [periplasm] | several | - | CICGLJBL_04770 or CICGLJBL_03653 or CICGLJBL_01610 | -
copper transport out via proton antiport | copper(1+) [cytosol] + hydron [extracellular space] -> copper(1+) [extracellular space] + hydron [cytosol] | several | - | CICGLJBL_04068 and CICGLJBL_04066 and CICGLJBL_04067 and CICGLJBL_04065 | -
Tetradecenoate transport via facilitated irreversible diffusion (extracellular to periplasm) | myristoleate [extracellular space] -> myristoleate [periplasm] | several | - | CICGLJBL_01485 | -
Hexadecenoate transport via facilitated irreversible diffusion (extracellular to periplasm) | palmitoleate [extracellular space] -> palmitoleate [periplasm] | several | - | CICGLJBL_01485 | -
myo-inositol phosphate transport via diffusion (extracellular to periplasm) | myo-inositol hexakisphosphate(12-) [extracellular space] -> myo-inositol hexakisphosphate(12-) [periplasm] | several | - | - | -
Chloramphenicol transport via TolC system | chloramphenicol [periplasm] + hydron [periplasm] -> chloramphenicol [extracellular space] + hydron [cytosol] | several | - | (CICGLJBL_04162 and CICGLJBL_00773 and CICGLJBL_01372) or (CICGLJBL_04162 and CICGLJBL_00773 and CICGLJBL_04163) | -
Minocycline transport via TolC system | hydron [periplasm] + minocycline zwitterion [periplasm] -> hydron [cytosol] + minocycline zwitterion [extracellular space] | several | - | (CICGLJBL_04162 and CICGLJBL_00773 and CICGLJBL_01372) or (CICGLJBL_04162 and CICGLJBL_00773 and CICGLJBL_04163) | -
Doxorubicin transport via TolC system | doxorubicin [periplasm] + hydron [periplasm] -> doxorubicin [extracellular space] + hydron [cytosol] | several | - | (CICGLJBL_04162 and CICGLJBL_00773 and CICGLJBL_04163) or (CICGLJBL_04162 and CICGLJBL_00773 and CICGLJBL_01372) | -
Tetracycline transport via TolC system | hydron [periplasm] + tetracycline zwitterion [periplasm] -> hydron [cytosol] + tetracycline zwitterion [extracellular space] | several | - | (CICGLJBL_04162 and CICGLJBL_00773 and CICGLJBL_01372) or (CICGLJBL_04162 and CICGLJBL_00773 and CICGLJBL_04163) | -
Methane Transport(extracellular via diffusion) | methane [extracellular space] <-> methane [periplasm] | several | - | - | -
2,3-dihydroxypropane 1-sulfonate transport via diffusion | 3-sulfopropanediol(1-) [extracellular space] <-> 3-sulfopropanediol(1-) [periplasm] | several | - | CICGLJBL_05208 | -
2-Deoxy-D-glucose transport via diffusion (extracellular) | 2-deoxy-D-glucopyranose [extracellular space] <-> 2-deoxy-D-glucopyranose [periplasm] | several | - | CICGLJBL_02877 or CICGLJBL_04407 or CICGLJBL_01610 or CICGLJBL_03653 | -
sulphoquinovose transport via diffusion | 6-sulfo-alpha-D-quinovose(1-) [extracellular space] <-> 6-sulfo-alpha-D-quinovose(1-) [periplasm] | several | - | CICGLJBL_05208 | -
Cob(1)alamin transport via ton system (extermal) | cob(I)alamin(1-) [extracellular space] + hydron [periplasm] -> cob(I)alamin(1-) [periplasm] + hydron [cytosol] | several | - | CICGLJBL_02946 and CICGLJBL_00805 and CICGLJBL_00804 and CICGLJBL_05103 | -
Cobinamide transport via ton system (extermal) | cobinamide [extracellular space] + hydron [periplasm] -> cobinamide [periplasm] + hydron [cytosol] | several | - | CICGLJBL_02946 and CICGLJBL_00805 and CICGLJBL_00804 and CICGLJBL_05103 | -
Ai2 transport, outer membrane | (2R,4S)-2-methyltetrahydrofuran-2,3,3,4-tetrol [extracellular space] <-> (2R,4S)-2-methyltetrahydrofuran-2,3,3,4-tetrol [periplasm] | several | - | CICGLJBL_01610 or CICGLJBL_03653 or CICGLJBL_04407 or CICGLJBL_02877 | -
cesium transport via diffusion | caesium(1+) [extracellular space] <-> caesium(1+) [periplasm] | several | - | CICGLJBL_03653 or CICGLJBL_01610 or CICGLJBL_04407 or CICGLJBL_02877 | -
Adenosylcobalimin transport via ton system (extermal) | cobamamide [extracellular space] + hydron [periplasm] -> cobamamide [periplasm] + hydron [cytosol] | several | - | CICGLJBL_02946 and CICGLJBL_00805 and CICGLJBL_00804 and CICGLJBL_05103 | -
methylphosphonic acid transport via diffusion (extracellular to periplasm) | methylphosphonate(1-) [extracellular space] <-> methylphosphonate(1-) [periplasm] | several | - | CICGLJBL_03653 or CICGLJBL_04407 or CICGLJBL_01610 or CICGLJBL_02877 | -
p-aminobenzoyl glutamate transport via diffusion (extracellular to periplasm) | N-(4-aminobenzoyl)-L-glutamate [extracellular space] <-> N-(4-aminobenzoyl)-L-glutamate [periplasm] | several | - | CICGLJBL_04407 or CICGLJBL_02877 or CICGLJBL_01610 or CICGLJBL_03653 | -
Novobiocin transport via TolC system | hydron [periplasm] + novobiocin [periplasm] -> hydron [cytosol] + novobiocin [extracellular space] | several | - | (CICGLJBL_04162 and CICGLJBL_00773 and CICGLJBL_01372) or (CICGLJBL_04162 and CICGLJBL_00773 and CICGLJBL_04163) | -
Novobiocin transport via diffusion (extracellular to periplasm) | novobiocin [extracellular space] <-> novobiocin [periplasm] | several | - | none (spontaneous) | -
Rifampin transport via TolC system | hydron [periplasm] + rifampicin [periplasm] -> hydron [cytosol] + rifampicin [extracellular space] | several | - | (CICGLJBL_04162 and CICGLJBL_00773 and CICGLJBL_04163) or (CICGLJBL_04162 and CICGLJBL_00773 and CICGLJBL_01372) | -
Rifampin transport via diffusion (extracellular to periplasm) | rifampicin [extracellular space] <-> rifampicin [periplasm] | several | - | none (spontaneous) | -

Subsystem: Transport, Outer Membrane